One subsystem of Path2Models BMID000000140682, a genome-scale metabolic model of Zygosaccharomyces rouxii (strain ATCC 2623 / CBS 732 / NBRC 1130 / NCYC 568 / NRRL Y-229): 29 reactions and 24 genes.
The model assigns no subsystems; reactions are grouped by the KEGG pathway of their KEGG reaction, so a group may be only a fragment of its pathway. Arrows are two-way because the pipeline did not curate directions.

reaction | equation | compartment | EC | gene rule | PMID
5-phosphoribosylamine:diphosphate phospho-alpha-D-ribosyltransferase (glutamate-amidating) | H2O + L-glutamine zwitterion + 5-phosphoribosyl diphosphate ⇌ diphosphate(3-) + 5-phosphonato-D-ribosylaminium(1-) + L-glutamate | intracellular | 2.4.2.14 | ZYRO0D07128g | -
hydrogen-carbonate:L-glutamine amido-ligase (ADP-forming, carbamate-phosphorylating) | H2O + 2 ATP + L-glutamine zwitterion + bicarbonate ⇌ 2 H(+) + carbamoyl phosphate(2-) + 2 ADP + L-glutamate + phosphate | intracellular | 6.3.5.5 | ZYRO0D03300g or ZYRO0F12276g or ZYRO0G18128g | -
carbamoyl-phosphate:L-aspartate carbamoyltransferase | H(+) + N-carbamoyl-L-aspartate(2-) + phosphate ⇌ carbamoyl phosphate(2-) + L-aspartate(1-) | intracellular | 2.1.3.2 | ZYRO0D03300g | -
IMP:L-aspartate ligase (GDP-forming) | H(+) + IMP(2-) + L-aspartate(1-) + GTP ⇌ 2 H(+) + GDP(2-) + N(6)-(1,2-dicarboxylatoethyl)-AMP(4-) + phosphate | intracellular | 6.3.4.4 | ZYRO0F15202g | -
N6-(1,2-dicarboxyethyl)AMP AMP-lyase (fumarate-forming) | AMP + fumarate(2-) ⇌ N(6)-(1,2-dicarboxylatoethyl)-AMP(4-) | intracellular | 4.3.2.2 | ZYRO0B07964g | -
L-aspartate:L-glutamine amido-ligase (AMP-forming) | H2O + ATP + L-glutamine zwitterion + L-aspartate(1-) ⇌ H(+) + diphosphate(3-) + AMP + L-asparagine zwitterion + L-glutamate | intracellular | 6.3.5.4 | ZYRO0B04136g or ZYRO0D10736g | -
L-Asparagine amidohydrolase | NH4(+) + L-aspartate(1-) ⇌ L-asparagine zwitterion + H2O | intracellular | 3.5.1.1, 3.5.1.38, 3.5.5.4 | ZYRO0D10736g or ZYRO0B04136g | -
L-aspartate:ammonia ligase (AMP-forming) | H(+) + diphosphate(3-) + AMP + L-asparagine zwitterion ⇌ NH4(+) + ATP + L-aspartate(1-) | intracellular | 6.3.1.1, 6.3.5.4 | ZYRO0B04136g or ZYRO0D10736g | -
L-Aspartate:2-oxoglutarate aminotransferase | oxaloacetate + L-glutamate ⇌ 2-oxoglutarate + L-aspartate(1-) | intracellular | 2.6.1.1 | ZYRO0B09350g or ZYRO0G03278g or ZYRO0C01628g | -
L-Alanine:2-oxoglutarate aminotransferase | pyruvate + L-glutamate ⇌ 2-oxoglutarate + L-alanine zwitterion | intracellular | 2.6.1.2 | ZYRO0C01628g or ZYRO0F03124g or ZYRO0B09350g or ZYRO0G03278g | -
L-Glutamate:NADP+ oxidoreductase (transaminating) | H(+) + 2-oxoglutarate + L-glutamine zwitterion + NADPH ⇌ NADP(+) + 2 L-glutamate | intracellular | 1.4.1.13 | ZYRO0B02596g or ZYRO0C00396g or ZYRO0C09834g | -
L-glutamate:NAD+ oxidoreductase (transaminating) | H(+) + NADH(2-) + 2-oxoglutarate + L-glutamine zwitterion ⇌ NAD(+) + 2 L-glutamate | intracellular | 1.4.1.14 | ZYRO0B02596g or ZYRO0C00396g or ZYRO0C09834g | -
L-glutamate:NAD+ oxidoreductase (deaminating) | H2O + NAD(+) + L-glutamate ⇌ H(+) + NADH(2-) + NH4(+) + 2-oxoglutarate | intracellular | 1.4.1.2, 1.4.1.3, 1.4.1.4 | ZYRO0C09834g or ZYRO0C00396g or ZYRO0B02596g | -
L-Glutamate:NADP+ oxidoreductase (deaminating) | H2O + NADP(+) + L-glutamate ⇌ H(+) + NH4(+) + 2-oxoglutarate + NADPH | intracellular | 1.4.1.13, 1.4.1.2, 1.4.1.3, 1.4.1.4 | ZYRO0C00396g or ZYRO0B02596g or ZYRO0C09834g | -
4-aminobutanoate:2-oxoglutarate aminotransferase | 4-oxobutanoate + L-glutamate ⇌ 4-aminobutanoate + 2-oxoglutarate | intracellular | 2.6.1.19 | ZYRO0A11990g | -
L-glutamate 1-carboxy-lyase (4-aminobutanoate-forming) | H(+) + L-glutamate ⇌ CO(2) + 4-aminobutanoate | intracellular | 4.1.1.15, 4.1.1.19 | ZYRO0F12826g | -
4-aminobutyrate transaminase (pyruvate dependent) | 4-oxobutanoate + L-alanine zwitterion ⇌ 4-aminobutanoate + pyruvate | intracellular | 2.6.1.-, 2.6.1.96 | ZYRO0A11990g | -
L-Alanine:glyoxylate aminotransferase | pyruvate + glycine ⇌ L-alanine zwitterion + glyoxylate | intracellular | 2.6.1.44 | ZYRO0F03124g or ZYRO0C01628g | -
L-Alanine:NAD+ oxidoreductase (deaminating) | H2O + L-alanine zwitterion + NAD(+) ⇌ H(+) + NADH(2-) + NH4(+) + pyruvate | intracellular | 1.4.1.1 | ZYRO0C01628g or ZYRO0F03124g | -
Succinate-semialdehyde:NAD+ oxidoreductase | 2 H(+) + NADH(2-) + succinate(2-) ⇌ 4-oxobutanoate + H2O + NAD(+) | intracellular | 1.2.1.16, 1.2.1.24 | ZYRO0A04686g or ZYRO0G08932g | -
(S)-1-pyrroline-5-carboxylate:NAD+ oxidoreductase | 2 H2O + (S)-1-pyrroline-5-carboxylate + NAD(+) ⇌ H(+) + NADH(2-) + L-glutamate | intracellular | 1.5.1.-, 1.5.1.12 | ZYRO0G16874g | -
L-Glutamate:ammonia ligase (ADP-forming) | H(+) + L-glutamine zwitterion + ADP + phosphate ⇌ NH4(+) + ATP + L-glutamate | intracellular | 6.3.1.2 | ZYRO0G17204g | -
(S)-1-pyrroline-5-carboxylate:NADP+ oxidoreductase | 2 H2O + (S)-1-pyrroline-5-carboxylate + NADP(+) ⇌ H(+) + NADPH + L-glutamate | intracellular | 1.5.1.12 | ZYRO0G16874g | -
L-glutamine:D-fructose-6-phosphate isomerase (deaminating) | L-glutamine zwitterion + beta-D-fructofuranose 6-phosphate(2-) ⇌ 2-ammonio-2-deoxy-D-glucopyranose 6-phosphate(1-) + L-glutamate | intracellular | 2.6.1.16 | ZYRO0G03322g | -
L-Glutamine amidohydrolase | H2O + L-glutamine zwitterion ⇌ NH4(+) + L-glutamate | intracellular | 1.4.1.13, 1.4.7.1, 3.5.1.2, 3.5.1.38, 4.3.3.6, 6.3.5.4, 6.3.5.5 | ZYRO0G17204g | -
Succinate-semialdehyde:NADP+ oxidoreductase | 2 H(+) + succinate(2-) + NADPH ⇌ 4-oxobutanoate + H2O + NADP(+) | intracellular | 1.2.1.16, 1.2.1.79 | ZYRO0A04686g or ZYRO0G08932g | -
L-alanine:oxaloacetate aminotransferase | pyruvate + L-aspartate(1-) ⇌ L-alanine zwitterion + oxaloacetate | intracellular | 2.6.1.12 | ZYRO0C01628g or ZYRO0F03124g | -
L-Citrulline:L-aspartate ligase (AMP-forming) | H(+) + diphosphate(3-) + AMP + (N(omega)-L-arginino)succinate(1-) ⇌ L-citrulline zwitterion + ATP + L-aspartate(1-) | intracellular | 6.3.4.5 | ZYRO0A05368g | -
2-(Nomega-L-arginino)succinate arginine-lyase (fumarate-forming) | L-argininium(1+) + fumarate(2-) ⇌ (N(omega)-L-arginino)succinate(1-) | intracellular | 4.3.2.1 | ZYRO0G00748g | -

Subsystem: Alanine, aspartate and glutamate metabolism